One subsystem of C_acetobutylicum (DriesClose/Validation-PaRMMoSaHN), a genome-scale metabolic model of an organism or community that the file does not name: 33 reactions.

reaction | equation | compartment | EC | gene rule | PMID
Butanoate:CoA ligase (AMP-forming) | ATP + CoA + Butyrate => PPi + H+ + AMP + Butyryl-CoA | cytosol | 6.2.1.3 | - | -
Palmitate:CoA ligase (AMP-forming) | ATP + CoA + Palmitate => PPi + H+ + AMP + Palmitoyl-CoA | cytosol | 6.2.1.3 | - | -
FACOAL140(ISO) | ATP + CoA + fa1 => PPi + AMP + fa1coa | cytosol | 6.2.1.3 | - | -
FACOAL150(anteiso) | ATP + CoA + fa4 => PPi + AMP + fa4coa | cytosol | 6.2.1.3 | - | -
FACOAL150(ISO) | ATP + CoA + fa3 => PPi + AMP + fa3coa | cytosol | 6.2.1.3 | - | -
FACOAL160(ISO) | ATP + CoA + fa6 => PPi + AMP + fa6coa | cytosol | 6.2.1.3 | - | -
FACOAL170(anteiso) | ATP + CoA + fa12 => PPi + AMP + fa12coa | cytosol | 6.2.1.3 | - | -
FACOAL170(ISO) | ATP + CoA + fa11 => PPi + AMP + fa11coa | cytosol | 6.2.1.3 | - | -
acyl-coenzyme A ligase | ATP + CoA + Myristic acid => PPi + H+ + AMP + Myristoyl-CoA | cytosol | 6.2.1.3 | - | -
fatty-acid-CoA ligase (decanoate transport via vectoral Co-A coupling) | ATP [cytosol] + CoA [cytosol] + H+ [extracellular space] + Decanoate [extracellular space] => PPi [cytosol] + 2 H+ [cytosol] + AMP [cytosol] + Decanoyl-CoA [cytosol] | several | 6.2.1.3 | - | -
fatty-acid-CoA ligase (dodecanoate transport via vectoral Co-A coupling) | ATP [cytosol] + CoA [cytosol] + H+ [extracellular space] + ddca [extracellular space] => PPi [cytosol] + 2 H+ [cytosol] + AMP [cytosol] + Lauroyl-CoA [cytosol] | several | 6.2.1.3 | - | -
fatty-acid-CoA ligase (tetradecanoate transport via vectoral Co-A coupling) | ATP [cytosol] + CoA [cytosol] + H+ [extracellular space] + Myristic acid [extracellular space] => PPi [cytosol] + 2 H+ [cytosol] + AMP [cytosol] + Myristoyl-CoA [cytosol] | several | 6.2.1.3 | - | -
fatty-acid-CoA ligase (tetradecenoate transport via vectoral Co-A coupling) | ATP [cytosol] + CoA [cytosol] + H+ [extracellular space] + tetradecenoate [extracellular space] => PPi [cytosol] + H+ [cytosol] + AMP [cytosol] + Tetradecenoyl-CoA [cytosol] | several | 6.2.1.3 | - | -
fatty-acid-CoA ligase (hexadecanoate transport via vectoral Co-A coupling) | ATP [cytosol] + CoA [cytosol] + H+ [extracellular space] + Palmitate [extracellular space] => PPi [cytosol] + 2 H+ [cytosol] + AMP [cytosol] + Palmitoyl-CoA [cytosol] | several | 6.2.1.3 | - | -
fatty-acid-CoA ligase (hexadecenoate transport via vectoral Co-A coupling) | ATP [cytosol] + CoA [cytosol] + H+ [extracellular space] + hexadecenoate [extracellular space] => PPi [cytosol] + H+ [cytosol] + AMP [cytosol] + Hexadecenoyl-CoA [cytosol] | several | 6.2.1.3 | - | -
fatty-acid-CoA ligase (octadecanoate transport via vectoral Co-A coupling) | ATP [cytosol] + CoA [cytosol] + H+ [extracellular space] + ocdca [extracellular space] => PPi [cytosol] + 2 H+ [cytosol] + AMP [cytosol] + strcoa [cytosol] | several | 6.2.1.3 | - | -
fatty-acid-CoA ligase (octadecenoate transport via vectoral Co-A coupling) | ATP [cytosol] + CoA [cytosol] + H+ [extracellular space] + octadecenoate [extracellular space] => PPi [cytosol] + H+ [cytosol] + AMP [cytosol] + Octadecenoyl-CoA [cytosol] | several | 6.2.1.3 | - | -
fatty-acid-CoA ligase (hexanoate transport via vectoral Co-A coupling) | ATP [cytosol] + CoA [cytosol] + H+ [extracellular space] + Hexanoate [extracellular space] => PPi [cytosol] + 2 H+ [cytosol] + AMP [cytosol] + Hexanoyl-CoA [cytosol] | several | 6.2.1.3 | - | -
fatty-acid-CoA ligase (octanoate transport via vectoral Co-A coupling) | ATP [cytosol] + CoA [cytosol] + H+ [extracellular space] + octanoate [extracellular space] => PPi [cytosol] + 2 H+ [cytosol] + AMP [cytosol] + Octanoyl-CoA [cytosol] | several | 6.2.1.3 | - | -
octanoyl-CoA ligase | ATP + CoA + octanoate => PPi + H+ + AMP + Octanoyl-CoA | cytosol | 6.2.1.3 | - | -
fatty-acid--CoA ligase (octadecynoate) | ATP + CoA + octadecynoate => PPi + AMP + Octadecynoyl-CoA | cytosol | 6.2.1.3 | - | -
acyl-coenzyme A ligase | ATP + CoA + ocdca => PPi + H+ + AMP + strcoa | cytosol | 6.2.1.3 | - | -
acyl-coenzyme A ligase | ATP + CoA + ddca => PPi + H+ + AMP + Lauroyl-CoA | cytosol | 6.2.1.3 | - | -
fatty-acid--CoA ligase (decanoate), peroxisomal | ATP + CoA + Decanoate => PPi + H+ + AMP + Decanoyl-CoA | cytosol | 6.2.1.3 | - | -
fatty-acid--CoA ligase (Iso-C16:1) | ATP + CoA + Fatty acid (Iso-C16:1) <=> PPi + H+ + AMP + Iso-C16:1 CoA | cytosol | 6.2.1.3 | - | -
fatty-acid--CoA ligase (anteiso-C17:1) | ATP + CoA + Fatty acid (Anteiso-C17:1) <=> PPi + H+ + AMP + Anteiso-C17:1 CoA | cytosol | 6.2.1.3 | - | -
fatty-acid--CoA ligase (Iso-C17:1) | ATP + CoA + Fatty acid (Iso-C17:1) <=> PPi + H+ + AMP + Iso-C17:1 CoA | cytosol | 6.2.1.3 | - | -
fatty-acid--CoA ligase (Iso-C14:0) | ATP + CoA + fa1 => PPi + AMP + Iso-C14:0 CoA | cytosol | 6.2.1.3 | - | -
fatty-acid--CoA ligase (anteiso-C15:0) | ATP + CoA + fa4 => PPi + AMP + Anteiso-C15:0 CoA | cytosol | 6.2.1.3 | - | -
fatty-acid--CoA ligase (Iso-C15:0) | ATP + CoA + fa3 => PPi + AMP + Iso-C15:0 CoA | cytosol | 6.2.1.3 | - | -
fatty-acid--CoA ligase (Iso-C16:0) | ATP + CoA + fa6 => PPi + AMP + Iso-C16:0 CoA | cytosol | 6.2.1.3 | - | -
fatty-acid--CoA ligase (Iso-C17:0) | ATP + CoA + fa11 => PPi + AMP + Iso-C17:0 CoA | cytosol | 6.2.1.3 | - | -
acyl coa transferase (c18:1(c9)) | ATP + CoA + Oleate => PPi + H+ + AMP + cis-octadec-9-enoyl-coa | cytosol | 6.2.1.3 | - | -

Subsystem: icosapentaenoate biosynthesis II (6-desaturase, mammals)